Thiamine metabolism in Streptococcus infantis X
Subsystem of AGORA2 Streptococcus infantis X, a genome-scale metabolic model of Streptococcus infantis X, version 2.01. It holds 4 reactions and 7 genes.

reaction | equation | compartment | EC | gene rule | PMID
tRNA uracil 4-sulfurtransferase | Adenylyl-[ThiS protein] + S-sulfanylcysteine-[IscS protein] + NADPH ⇌ AMP + HS-[IscS protein] + NADP+ + Thiocarboxy-[ThiS protein] | cytosol | - | 997830.4.1895_20.peg | -
thiazole phosphate synthesis | ATP + L-cysteine + 1-deoxy-D-xylulose 5-phosphate + L-tyrosine → 4-Hydroxy-benzyl alcohol + 4-Methyl-5-(2-phosphoethyl)-thiazole + L-alanine + AMP + CO2 + H2O + H+ + Diphosphate | cytosol | - | unknown genes and (HMPREF1124_RS06720 or WP_006153247.1 or WP_006151384.1 or WP_006151727.1) and unknown gene | -
thiamine kinase | ATP + Thiamin → ADP + H+ + Thiamin monophosphate | cytosol | 2.7.1.89 | - | -
thiamine-phosphate kinase | ATP + Thiamin monophosphate → ADP + Thiamine diphosphate | cytosol | 2.7.4.16 | HMPREF1124_RS04425 or WP_006151688.1 | -